Alanine, aspartate and glutamate metabolism in Fusobacterium varium
Subsystem of 856.21 (emmamglass/Bacterial_Pathogens_GENRE_Database), a genome-scale metabolic model of Fusobacterium varium. It holds 20 reactions and 26 genes.
The model file names no subsystems; reactions are grouped by the subsystem or pathway that their identifiers have in BiGG, VMH, KEGG or MetaCyc, so a group may be only a fragment of its pathway.
Identifiers like fva:FV113G1_01740 are KEGG genes, often of other species, which seem to stand in for this genome's matching genes.

1. 2-Oxosuccinamate amidohydrolase, EC 3.5.1.-, 3.5.1.3
   2-Oxosuccinamate + H2O <-> NH3 + Oxaloacetate  (cytosol)
   Genes: fva:FV113G1_01740

2. 2-oxoglutarate-glutamate aminotransferase, EC 2.6.1.1
   2-Oxoglutarate + L-Aspartate <-> L-Glutamate + Oxaloacetate  (cytosol)
   Genes: eat:EAT1b_3021 or fva:FV113G1_10970

3. Glutamate-Ammonia Ligase, EC 6.3.1.2
   ATP + NH3 + L-Glutamate -> ADP + Phosphate + L-Glutamine + H+  (cytosol)
   Genes: fva:FV113G1_04010

4. GLUN, EC 3.5.1.2, 3.5.1.38, 6.3.5.4
   L-Glutamine + H2O -> L-Glutamate + NH3  (cytosol)
   Genes: aol:S58_44890 or fva:FV113G1_30810 or fva:FV113G1_24580 or fva:FV113G1_24590

5. Glucosamine--Fructose-6-Phosphate Aminotransferase (Isomerizing), EC 2.6.1.16
   D-fructose-6-phosphate + L-Glutamine <-> L-Glutamate + D-Glucosamine phosphate  (cytosol)
   Genes: lfb:C1X05_09295 or ful:C4N20_10260 or hbv:ABIV_0873 or flu:CHH17_15025

6. L-Glutamate:NAD+ oxidoreductase (deaminating), EC 1.4.1.2, 1.4.1.3, 1.4.1.4
   H2O + NAD + L-Glutamate <-> NADH + NH3 + 2-Oxoglutarate + H+  (cytosol)
   Genes: fgo:C4N16_07385

7. 2-Oxoglutaramate amidohydrolase, EC 3.5.1.-, 3.5.1.111, 3.5.1.3
   2-Oxoglutaramate + H2O <-> NH3 + 2-Oxoglutarate  (cytosol)
   Genes: fva:FV113G1_01740

8. GOGAT, EC 1.4.1.13
   NADP + 2 L-Glutamate <-> NADPH + 2-Oxoglutarate + L-Glutamine + H+  (cytosol)
   Genes: fva:FV113G1_09890

9. Glutamate Dehydrogenase 2, EC 1.4.1.3, 1.4.1.4
   H2O + NADP + L-Glutamate <-> NADPH + NH3 + 2-Oxoglutarate + H+  (cytosol)
   Genes: fva:FV113G1_09890

10. AS, EC 6.3.5.4
   H2O + ATP + L-Aspartate + L-Glutamine -> PPi + AMP + L-Glutamate + 2 H+ + L-Asparagine  (cytosol)
   Genes: ccro:CMC5_017220

11. 1-Pyrroline-5-Carboxylate Dehydrogenase, EC 1.5.1.12
   2 H2O + NAD + 1-Pyrroline-5-carboxylate <-> NADH + L-Glutamate + H+  (cytosol)

12. ASNN, EC 3.5.1.1, 3.5.1.38
   H2O + L-Asparagine -> NH3 + L-Aspartate  (cytosol)
   Genes: ftn:FTN_0588 or fva:FV113G1_18690

13. L-Aspartate ammonia-lyase, EC 3.5.1.38, 4.3.1.1
   L-Aspartate <-> NH3 + Fumarate  (cytosol)
   Genes: fva:FV113G1_18700

14. 2-(Nomega-L-arginino)succinate arginine-lyase (fumarate-forming), EC 4.3.2.1
   L-Argininosuccinate <-> L-Arginine + Fumarate  (cytosol)
   Genes: fva:FV113G1_24000

15. L-Aspartate:ammonia ligase (AMP-forming), EC 6.3.1.1, 6.3.5.4
   ATP + NH3 + L-Aspartate -> L-Asparagine + PPi + AMP + 2 H+  (cytosol)
   Genes: fva:FV113G1_16560

16. Aspartate Racemase, EC 5.1.1.13
   L-Aspartate <-> D-Aspartate  (cytosol)
   Genes: fva:FV113G1_33500 or ful:C4N20_07645

17. ARGSS, EC 6.3.4.5
   ATP + L-Aspartate + Citrulline -> PPi + AMP + 2 H+ + L-Argininosuccinate  (cytosol)
   Genes: ful:C4N20_01650

18. L-ASPARTATE-OXIDASE-RXN, EC 1.4.3.16, 1.4.3.2
   H2O + O2 + L-Aspartate -> NH3 + H2O2 + Oxaloacetate  (cytosol)
   Genes: ful:C4N20_03260

19. L-Alanine:NAD+ oxidoreductase (deaminating), EC 1.4.1.1
   H2O + NAD + L-Alanine <-> NADH + NH3 + Pyruvate + H+  (cytosol)
   Genes: ful:C4N20_11045

20. Alanine--Glyoxylate Aminotransferase, EC 2.6.1.44
   L-Alanine + Glyoxalate <-> Pyruvate + Glycine  (cytosol)
   Genes: pcl:Pcal_1612

Genes: aol:S58_44890, fva:FV113G1_30810, fva:FV113G1_24580, fva:FV113G1_24590, fva:FV113G1_24000, fva:FV113G1_04010, fva:FV113G1_18700, fva:FV113G1_01740, lfb:C1X05_09295, ful:C4N20_10260, hbv:ABIV_0873, flu:CHH17_15025, fva:FV113G1_16560, fgo:C4N16_07385, fva:FV113G1_33500, ful:C4N20_07645, ful:C4N20_01650, ccro:CMC5_017220, ful:C4N20_03260, eat:EAT1b_3021, fva:FV113G1_10970, ful:C4N20_11045, fva:FV113G1_09890, ftn:FTN_0588, fva:FV113G1_18690, pcl:Pcal_1612